One subsystem of 1101 (emmaatlls/git_repository_emma), a genome-scale metabolic model of an organism or community that the file does not name: 11 reactions and 9 genes.
The model file names no subsystems; reactions are grouped by the subsystem or pathway that their identifiers have in BiGG, VMH, KEGG or MetaCyc, so a group may be only a fragment of its pathway.

1. 3-deoxy -D-manno-octulosonic -acid 8-phosphate synthase, EC 2.5.1.55
   D-Arabinose 5-phosphate + H2O + Phosphoenolpyruvate → 3-Deoxy-D-manno-octulosonate 8-phosphate + Phosphate  (cytosol)
   Genes: HAOEBK_03984
   Rhea 14053, 14054; KEGG R03254; MetaNetX MNXR141202

2. 3-deoxy-manno-octulosonate-8-phosphatase, EC 3.1.3.45
   H2O + 3-Deoxy-D-manno-octulosonate 8-phosphate → 3-Deoxy-D-manno-2-octulosonate + Phosphate  (cytosol)
   Rhea 11500, 11501; MetaNetX MNXR141191

3. 3-deoxy-manno-octulosonate cytidylyltransferase, EC 2.7.7.38
   CTP + 3-Deoxy-D-manno-2-octulosonate → CMP-3-deoxy-D-manno-octulosonate + Diphosphate  (cytosol)
   Genes: HAOEBK_02452
   Rhea 23448, 23449; MetaNetX MNXR100932

4. 3-deoxy-D-manno-octulosonic acid transferase, EC 2.4.99.12
   CMP-3-deoxy-D-manno-octulosonate + 2,3,2'3'-Tetrakis(beta-hydroxymyristoyl)-D-glucosaminyl-1,6-beta-D-glucosamine 1,4'-bisphosphate → CMP + H+ + KDO-lipid IV(A)  (cytosol)
   Genes: HAOEBK_02792
   Rhea 28066, 28067; KEGG R04658; MetaNetX MNXR101683

5. 3-deoxy-D-manno-octulosonic acid transferase, EC 2.4.99.13
   CMP-3-deoxy-D-manno-octulosonate + KDO-lipid IV(A) → CMP + H+ + KDO(2)-lipid IV(A)  (cytosol)
   Genes: HAOEBK_02792
   Rhea 28062, 28063; KEGG R05074, R06285; MetaNetX MNXR101684

6. UDP-N-acetylglucosamine acyltransferase, EC 2.3.1.129
   (R)-3-Hydroxytetradecanoyl-[acyl-carrier protein] + UDP-N-acetyl-D-glucosamine ⇌ Acyl carrier protein + UDP-3-O-(3-hydroxytetradecanoyl)-N-acetylglucosamine  (cytosol)
   Genes: HAOEBK_00615 or HAOEBK_03827
   KEGG R04567; MetaNetX MNXR105028

7. UDP-3-O-acetylglucosamine deacetylase, EC 3.5.1.108
   H2O + UDP-3-O-(3-hydroxytetradecanoyl)-N-acetylglucosamine → Acetate + UDP-3-O-(3-hydroxytetradecanoyl)-D-glucosamine  (cytosol)
   Genes: HAOEBK_04460
   Rhea 25209, 25210; KEGG R04587; MetaNetX MNXR105110

8. UDP-3-O-(3-hydroxymyristoyl)glucosamine acyltransferase, EC 2.3.1.191
   (R)-3-Hydroxytetradecanoyl-[acyl-carrier protein] + UDP-3-O-(3-hydroxytetradecanoyl)-D-glucosamine → Acyl carrier protein + H+ + UDP-2,3-bis(3-hydroxytetradecanoyl)glucosamine  (cytosol)
   Genes: HAOEBK_03829
   KEGG R04550; MetaNetX MNXR105007

9. Lipid A disaccaride synthase, EC 2.4.1.182
   2,3-Bis(3-hydroxytetradecanoyl)-beta-D-glucosaminyl 1-phosphate + UDP-2,3-bis(3-hydroxytetradecanoyl)glucosamine → H+ + Lipid A Disaccharide + UDP  (cytosol)
   Rhea 22668, 22669; KEGG R04606; MetaNetX MNXR101119

10. Tetraacyldisaccharide 4'kinase, EC 2.7.1.130
   ATP + Lipid A Disaccharide → ADP + H+ + 2,3,2'3'-Tetrakis(beta-hydroxymyristoyl)-D-glucosaminyl-1,6-beta-D-glucosamine 1,4'-bisphosphate  (cytosol)
   Genes: HAOEBK_02794
   Rhea 20700, 20701; KEGG R04657; MetaNetX MNXR104762

11. UDP-sugar hydrolase, EC 3.6.1.54
   H2O + UDP-2,3-bis(3-hydroxytetradecanoyl)glucosamine → 2 H+ + 2,3-Bis(3-hydroxytetradecanoyl)-beta-D-glucosaminyl 1-phosphate + UMP  (cytosol)
   Genes: HAOEBK_04139
   Rhea 25213, 25214; KEGG R04549; MetaNetX MNXR105170

Subsystem: Lipopolysaccharide Biosynthesis / Recycling